Porphyrin and chlorophyll metabolism in an organism or community that the file does not name
Subsystem of AAA044D11 (celawson87/reverseEcology), a genome-scale metabolic model of an organism or community that the file does not name. It holds 4 reactions and 4 genes.
The model file names no subsystems; reactions are grouped by the subsystem or pathway that their identifiers have in BiGG, VMH, KEGG or MetaCyc, so a group may be only a fragment of its pathway.

- 5-Aminolevulinate ⇌ L-Glutamate1-semialdehyde in the cytosol. (S)-4-Amino-5-oxopentanoate 4,5-aminomutase (EC 5.4.3.8), encoded by AAA044D11_CDS_1525.
- H2O + Farnesyldiphosphate + Heme ⇌ hemeO + PPi in the cytosol. Heme O synthase (EC 2.5.1.-), encoded by AAA044D11_CDS_1301.
- L-Glutamate + H+ + ATP + tRNA-Glu → PPi + AMP + L-Glutamyl-tRNA-Glu in the cytosol. L-Glutamate:tRNA(Glu) ligase (AMP-forming) (EC 6.1.1.17, 6.1.1.24), encoded by AAA044D11_CDS_1979.
- CoproporphyrinogenIII + O2 + 2 H+ ⇌ 2 CO2 + 2 H2O + ProtoporphyrinogenIX in the cytosol. Coproporphyrinogen:oxygen oxidoreductase(decarboxylating) (EC 1.3.3.3), encoded by AAA044D11_CDS_1990.